One subsystem of curated_model_2017_09_19_11:19:20 (gulermalaria/iPfal17_curation), a genome-scale metabolic model of an organism or community that the file does not name: 6 reactions and 6 genes.
The model file names no subsystems; reactions are grouped by the subsystem or pathway that their identifiers have in BiGG, VMH, KEGG or MetaCyc, so a group may be only a fragment of its pathway.

1. dolichyl-diphosphooligosaccharide-protein glycotransferase
   rotein-linke + 0.1 alpha-D-Glucosyl)3-(alpha-D-mannosyl)8-beta-D-mannosyl-diacetylchitobiosyldiphosphodolichol -> 0.1 Dolichol diphosphate + alpha-D-Glucosyl)3-(alpha-D-mannosyl)8-beta-D-mannosyl-diacetylchitobiosyl-L-asparagine + H  (cytoplasm)
   Genes: PF11_0173 or PFI0960w

2. Dolichyl-diphosphate phosphohydrolase, EC 3.6.1.43
   0.1 Dolichol diphosphate + H2O -> 0.1 Dolichol_phosphate + H + Phosphate  (cytoplasm)
   Genes: MAL8P1_202

3. UDP-GlcNAc:dolichyl-phosphate N-acetylglucosaminephosphotransferase
   0.1 Dolichol_phosphate + UDP N acetyl D glucosamine -> 0.1 N-Acetyl-D-glucosaminyldiphosphodolichol, human liver homolog + UMP  (cytoplasm)
   Genes: PFC0935c

4. Dolichyl-phosphate beta-D-mannosyltransferase
   Dolichol_phosphate + GDP D mannose -> Dolichyl phosphate D-mannose + GDP  (cytoplasm)
   Genes: PF11_0427

5. Dolichyl-phosphate-mannose-glycolipid alpha-mannosyltransferase (doldpglcnacglcnacman(manman)manmanman)
   0.1 Dolichyl phosphate D-mannose + 0.1 alpha-D-Mannosyl)4-beta-D-mannosyl-diacetylchitobiosyldiphosphodolichol -> 0.1 Dolichol_phosphate + H + 0.1 alpha-D-Mannosyl)5-beta-D-mannosyl-diacetylchitobiosyldiphosphodolichol  (cytoplasm)
   Genes: MAL13P1_210

6. Dolichyl-phosphate-mannose-glycolipid alpha-mannosyltransferase (doldpglcnacglcnacman(man(man)manman)manmanman)
   0.1 Dolichyl phosphate D-mannose + 0.1 alpha-D-Mannosyl)5-beta-D-mannosyl-diacetylchitobiosyldiphosphodolichol -> 0.1 Dolichol_phosphate + H + 0.1 alpha-D-Mannosyl)6-beta-D-mannosyl-diacetylchitobiosyldiphosphodolichol  (cytoplasm)
   Genes: MAL13P1_210

Genes: PF11_0173, PFI0960w, PFC0935c, MAL8P1_202, MAL13P1_210, PF11_0427

Subsystem: N-Glycan biosynthesis